Carbohydrates and related molecules in an organism or community that the file does not name
Subsystem of SRR9222184.asm1 (Gibbons-Lab/2021_microbiome_course_data), a genome-scale metabolic model of an organism or community that the file does not name. It holds 16 reactions and 10 genes.
The model file names no subsystems; reactions are grouped by the subsystem or pathway that their identifiers have in BiGG, VMH, KEGG or MetaCyc, so a group may be only a fragment of its pathway.

1. Aldehyde dehydrogenase  propanal  NAD
   H2O + NAD+ + Propanal => 2 H+ + NADH + Propionate (n-C3:0)  (cytosol)
   Genes: k79_100_27
   MetaNetX MNXR95751

2. Aldehyde dehydrogenase  aminoacetaldehyde  NAD
   Aminoacetaldehyde C2H5NO + H2O + NAD+ => Glycine + 2 H+ + NADH  (cytosol)
   Genes: k79_100_27
   MetaNetX MNXR95752

3. Aldehyde dehydrogenase  methylmalonate semialdehyde  NAD
   H2O + S Methylmalonate semialdehyde + NAD+ => 2 H+ + Methylmalonate + NADH  (cytosol)
   Genes: k79_100_27
   MetaNetX MNXR95756

4. Aldehyde dehydrogenase  hexanal  NAD, EC 1.2.1.3, 1.2.1.36, 1.2.1.48, 1.2.1.5
   H2O + Hexanal + NAD+ => 2 H+ + Hexanoate (n-C6:0) + NADH  (cytosol)
   Genes: k79_100_27
   MetaNetX MNXR95758

5. Arabinose reductase, EC 1.1.1.2, 1.1.1.21
   L-Arabinose + H+ + NADPH <=> L Arabinitol + NADP+  (cytosol)
   Genes: k79_91_10
   MetaNetX MNXR95911

6. Beta glucosidase  cellobiose, EC 3.2.1.21, 3.2.1.74
   Cellobiose + H2O => 2 D-Glucose  (extracellular space)
   Genes: k79_46_34 or k79_91_7
   KEGG R00306, R06104; MetaNetX MNXR96241

7. Beta glucosidase  methyl alpha D glucoside, EC 3.2.1.21
   H2O + Alpha Methyl D glucoside => D-Glucose + Methanol  (extracellular space)
   Genes: k79_46_34
   MetaNetX MNXR142673

8. Beta glucosidase, EC 3.2.1.21
   H2O + Beta Methylglucoside => D-Glucose + Methanol  (extracellular space)
   Genes: k79_46_34
   MetaNetX MNXR96248

9. Galactarate dehydratase, EC 4.2.1.42
   D Galactarate => 5 Dehydro 4 deoxy D glucarate + H2O  (cytosol)
   Genes: k79_61_33
   Rhea 16005, 16006; KEGG R05608; MetaNetX MNXR99955

10. 5 dehydro 4 deoxyglucarate dehydratase
   5 Dehydro 4 deoxy D glucarate + H+ => 2 5 Dioxopentanoate + CO2 + H2O  (cytosol)
   Genes: k79_101_70
   MetaNetX MNXR97069

11. 5 dehydro 4 deoxyglucarate aldolase, EC 4.1.2.20
   5 Dehydro 4 deoxy D glucarate => 2 Hydroxy 3 oxopropanoate + Pyruvate  (cytosol)
   Rhea 27726, 27727; KEGG R02754; MetaNetX MNXR100219

12. 2 hydroxy 3 oxopropionate reductase  NAD, EC 1.1.1.60
   (R)-Glycerate + NAD+ <=> 2 Hydroxy 3 oxopropanoate + H+ + NADH  (cytosol)
   Genes: k79_101_26
   Rhea 18845, 18846; KEGG R01745; MetaNetX MNXR100682

13. Inositol catabolic reactions  lumped
   2-Inosose + ATP => ADP + Dihydroxyacetone phosphate + 2 H+ + Malonate semialdehyde  (cytosol)
   Genes: k79_38_63
   MetaNetX MNXR100843

14. Methyl cis aconitase
   2-Methylcitrate <=> Methylisocitrate  (cytosol)
   MetaNetX MNXR95385

15. Maltodextrin glucosidase  dextrin
   Dextrin + 2 H2O => 2 D-Glucose  (cytosol)
   Genes: k79_57_27
   MetaNetX MNXR101624

16. Salicin 6 phosphate glucohydrolase, EC 3.2.1.86
   H2O + Salicin 6-phosphate => 2 Hydroxymethyl phenol + D-Glucose 6-phosphate  (cytosol)
   Genes: k79_115_29 or k79_91_7 or (k79_115_29 and k79_91_7)
   MetaNetX MNXR95104